One subsystem of Generated by homology with MetaCyc database (JunGeng/Microbiota-D3), a genome-scale metabolic model of an organism or community that the file does not name: 6 reactions and 5 genes.

1. cob(I)alamin-dependent methionine synthase, EC 2.1.1.13
   5-METHYL-THF-GLU-N + L-homocysteine -> L-methionine + H4PteGlun  (system)
   Genes: WP_012742294.1

2. serine hydroxymethyltransferase;5,10-methylenetetrahydrofolate:glycine hydroxymethyltransferase, EC 2.1.2.1
   L-serine + H4PteGlun <-> glycine + (-)CH2H4folate + H2O  (system)
   Genes: WP_012741982.1

3. 5,10-methylenetetrahydrofolate reductase;methylene tetrahydrofolate reductase, EC 1.5.1.20
   (-)CH2H4folate + NADH + H+ -> 5-METHYL-THF-GLU-N + NAD+  (system)
   Genes: WP_012743035.1

4. dTMP synthase;thymidylate synthase;5,10-methylenetetrahydrofolate:dUMP C-methyltransferase, EC 2.1.1.45
   dUMP + (-)CH2H4folate -> DIHYDROFOLATE-GLU-N + dTMP  (system)
   Genes: WP_012742107.1

5. NADP-dependent methylene tetrahydrofolate dehydrogenase;NADP+-dependent methylenetetrahydrofolate dehydrogenase;NADP-dependent methylenetetrahydrofolate dehydrogenase;5,10-methylenetetrahydrofolate:NADP+ oxidoreductase, EC 1.5.1.5
   (-)CH2H4folate + NADP+ <-> 5-10-METHENYL-THF-GLU-N + NADPH  (system)
   Genes: WP_012742796.1

6. methenyl tetrahydrofolate cyclohydrolase;methenyltetrahydrofolate cyclohydrolase;5,10-methenyltetrahydrofolate 5-hydrolase (decyclizing);5,10-methenyl-tetrahydropteroyl-[gamma-Glu] 5-hydrolase (decyclizing), EC 3.5.4.9
   5-10-METHENYL-THF-GLU-N + H2O <-> FORMYL-THF-GLU-N + H+  (system)
   Genes: WP_012742796.1

Genes: WP_012742294.1, WP_012741982.1, WP_012743035.1, WP_012742107.1, WP_012742796.1

Subsystem: N10-formyl-tetrahydrofolate biosynthesis